Valine, leucine, and isoleucine metabolism in an organism or community that the file does not name
Subsystem of iCTH741 (maranasgroup/iCTH669), a genome-scale metabolic model of an organism or community that the file does not name. It holds 12 reactions and 12 genes.
The model file names no subsystems; reactions are grouped by the subsystem or pathway that their identifiers have in BiGG, VMH, KEGG or MetaCyc, so a group may be only a fragment of its pathway.

1. 3-isopropylmalate dehydratase (IPPMIa), EC 4.2.1.33
   3 Isopropylmalate c <=> 2 Isopropylmaleate c + H2O_c  (cytosol)
   Genes: CLO1313_RS14655_CDS_1 [CLO1313_RS14655] or CLO1313_RS14650_CDS_1 [CLO1313_RS14650]
   Rhea 10676, 10677, 10678, 10679; KEGG R04001; MetaNetX MNXR3133

2. 2-isopropylmalate hydratase (IPPMIb), EC 4.2.1.33
   2 Isopropylmalate c <=> 2 Isopropylmaleate c + H2O_c  (cytosol)
   Genes: CLO1313_RS14655_CDS_1 [CLO1313_RS14655] or CLO1313_RS14650_CDS_1 [CLO1313_RS14650]
   Rhea 16293, 16294, 16295, 16296; KEGG R03968; MetaNetX MNXR3134

3. 2-isopropylmalate synthase (IPPS), EC 2.3.3.13
   3 Methyl 2 oxobutanoate c + Acetyl CoA c + H2O_c => 2 Isopropylmalate c + CoA_c + H plus c  (cytosol)
   Genes: CLO1313_RS04395_CDS_1 [CLO1313_RS04395] or CLO1313_RS00545_CDS_1 [CLO1313_RS00545] or CLO1313_RS03665_CDS_1 [CLO1313_RS03665]
   Rhea 21524, 21525, 21526, 21527; KEGG R01213; MetaNetX MNXR3135

4. Acetolactate synthase (ACLS), EC 2.2.1.6
   H plus c + 2 Pyruvate_c => ALCTT_c + CO2_c  (cytosol)
   Genes: (CLO1313_RS00530_CDS_1 [CLO1313_RS00530] and CLO1313_RS00535_CDS_1 [CLO1313_RS00535]) or CLO1313_RS01575_CDS_1 [CLO1313_RS01575]
   Rhea 20501, 20502, 20503, 20504, 25249, 25250, 25251, 25252; KEGG R00006, R00226; MetaNetX MNXR392

5. Ketol-acid reductoisomerase (2,3-dihydroxy-3-methylbutanoate) (KARA1), EC 1.1.1.86
   ALCTT_c + H plus c + NADPH_c => 2 3 Dihydroxy isovalerate c + NADP_c  (cytosol)
   Genes: GenBank_ketol__acid_reductoisomerase
   Rhea 22068, 22069, 22070, 22071; KEGG R03051, R04439; MetaNetX MNXR3145

6. Dihydroxy-acid dehydratase (2,3-dihydroxy-3-methylbutanoate) (DHAD1), EC 4.2.1.9
   2 3 Dihydroxy isovalerate c => 3 Methyl 2 oxobutanoate c + H2O_c  (cytosol)
   Genes: CLO1313_RS01570_CDS_1 [CLO1313_RS01570]
   Rhea 20936, 20937, 20938, 20939, 24809, 24810, 24811, 24812; KEGG R01209, R04441; MetaNetX MNXR1535

7. Valine transaminase (VALTA), EC 2.6.1.6, 2.6.1.42
   2 Oxoglutarate c + L Valine c <=> 3 Methyl 2 oxobutanoate c + L Glutamate c  (cytosol)
   Genes: CLO1313_RS06910_CDS_1 [CLO1313_RS06910]
   Rhea 24813, 24814, 24815, 24816; KEGG R01214; MetaNetX MNXR32586

8. Leucine transaminase (LEUTA), EC 2.6.1.6, 2.6.1.42, 2.6.1.67
   4MOP_c + L Glutamate c => 2 Oxoglutarate c + L Leucine c  (cytosol)
   Genes: CLO1313_RS06910_CDS_1 [CLO1313_RS06910]
   Rhea 18321, 18322, 18323, 18324; KEGG R01090; MetaNetX MNXR31792

9. Isoleucine transaminase (ILETA), EC 2.6.1.42
   3MOP_c + L Glutamate c <=> 2 Oxoglutarate c + L Isoleucine c  (cytosol)
   Genes: CLO1313_RS06910_CDS_1 [CLO1313_RS06910]
   Rhea 24801, 24802, 24803, 24804; KEGG R02199; MetaNetX MNXR31743

10. 3-isopropylmalate dehydrogenase (IPMD), EC 1.1.1.85
   3 Isopropylmalate c + NAD_c <=> 2 isopropyl 3 oxosuccinate c + H plus c + NADH_c  (cytosol)
   Genes: CLO1313_RS14645_CDS_1 [CLO1313_RS14645]
   Rhea 10892, 10893, 10894, 10895; KEGG R04426; MetaNetX MNXR3132

11. 2-Oxo-4-methyl-3-carboxypentanoate decarboxylation (OMCDC), EC 1.1.1.85
   2 isopropyl 3 oxosuccinate c + H plus c => 4MOP_c + CO2_c  (cytosol)
   Genes: CLO1313_RS14645_CDS_1 [CLO1313_RS14645]
   Rhea 25078, 25079, 25080, 25081; KEGG R01652; MetaNetX MNXR3962

12. Dihydroxy acid dehydratase  2 3 dihydroxy 3 methylpentanoate (DHAD2), EC 4.2.1.9
   2 3 Dihydroxy 3 methylvalerate c => 3MOP_c + H2O_c  (cytosol)
   Genes: CLO1313_RS01570_CDS_1 [CLO1313_RS01570]
   Rhea 27694, 27695, 27696, 27697; KEGG R05070; MetaNetX MNXR1536

Genes: CLO1313_RS00530_CDS_1, CLO1313_RS00535_CDS_1, CLO1313_RS01575_CDS_1, CLO1313_RS06910_CDS_1, CLO1313_RS01570_CDS_1, CLO1313_RS04395_CDS_1, CLO1313_RS00545_CDS_1, CLO1313_RS03665_CDS_1, GenBank_ketol__acid_reductoisomerase, CLO1313_RS14655_CDS_1, CLO1313_RS14650_CDS_1, CLO1313_RS14645_CDS_1